One subsystem of Gut microbiome atlas model msp_1241, a genome-scale metabolic model of Alistipes sp. Zagget8 (metagenomic species pangenome msp_1241): 3 reactions.
The model file names no subsystems; reactions are grouped by the subsystem or pathway that their identifiers have in BiGG, VMH, KEGG or MetaCyc, so a group may be only a fragment of its pathway.

1. rxn01758
   H2O + NAD + 3-Sulfinoalanine => NADH + H+ + L-Cysteate  (cytosol)

2. 3-Sulfoalanine carboxy-lyase, EC 4.1.1.15, 4.1.1.29
   H+ + L-Cysteate => CO2 + Taurine  (cytosol)

3. 3-Sulfino-L-alanine carboxy-lyase, EC 4.1.1.15, 4.1.1.29
   H+ + 3-Sulfinoalanine => CO2 + Hypotaurine  (cytosol)

Subsystem: Taurine and hypotaurine metabolism